Lysine degradation in Lactiplantibacillus plantarum
Subsystem of Lactobacillus plantarum strain Nizo2256 (Tjmoutinho/Lactobacillus), a genome-scale metabolic model of Lactiplantibacillus plantarum. It holds 3 reactions and 2 genes.
The model file names no subsystems; reactions are grouped by the subsystem or pathway that their identifiers have in BiGG, VMH, KEGG or MetaCyc, so a group may be only a fragment of its pathway.

1. L-3-Aminobutyryl-CoA ammonia-lyase, EC 4.3.1.14
   L-3-Aminobutyryl-CoA ⇌ NH3 + H+ + Crotonyl-CoA  (cytosol)
   Genes: 1590_._227_._peg_._1096

2. 6-Amino-2-oxohexanoate cyclation
   2-Oxo-6-aminocaproate → H2O + H+ + delta1-Piperideine-2-carboxylate  (cytosol)

3. N2-(D-1-carboxylethyl)-L-lysine:NADP+ oxidoreductase (L-lysine-forming), EC 1.5.1.16
   H2O + NADP + Lysopine ⇌ NADPH + Pyruvate + L-Lysine + H+  (cytosol)
   Genes: 1590_._227_._peg_._9

Genes: 1590_._227_._peg_._1096, 1590_._227_._peg_._9